Swainston2016 - Reconstruction of human metabolic network (Recon 2.2) (WalhoutLab/eFPA): Transport, mitochondrial (part 2 of 2)
Organism: an organism or community that the file does not name
288 reactions and 32 genes.

143. citrate transport, mitochondrial (CITtbm)
   citrate(3-) [cytoplasm] + phosphoenolpyruvate [mitochondrion] <-> citrate(3-) [mitochondrion] + phosphoenolpyruvate [cytoplasm]
   Genes: HGNC:10979
   Note: NOTES: antiport with PEP IF

144. Mitochondrial Carrier (MC) TCDB:2.A.29.7.2 (r0915)
   citrate(3-) [cytoplasm] + succinate(2-) [mitochondrion] <-> citrate(3-) [mitochondrion] + succinate(2-) [cytoplasm]
   Genes: HGNC:10979

145. Mitochondrial Carrier (MC) TCDB:2.A.29.7.2 (r0917)
   citrate(3-) [cytoplasm] + isocitrate(3-) [mitochondrion] <-> citrate(3-) [mitochondrion] + isocitrate(3-) [cytoplasm]
   Genes: HGNC:10979

146. Mitochondrial Carrier (MC) TCDB:2.A.29.7.2 (r2374)
   citrate(3-) [mitochondrion] + oxalate(2-) [cytoplasm] <-> citrate(3-) [cytoplasm] + oxalate(2-) [mitochondrion]
   Genes: HGNC:10979

147. Mitochondrial Carrier (MC) TCDB:2.A.29.7.2 (r2381)
   2-oxoglutarate(2-) [mitochondrion] + citrate(3-) [cytoplasm] + H+ [cytoplasm] -> 2-oxoglutarate(2-) [cytoplasm] + citrate(3-) [mitochondrion] + H+ [mitochondrion]
   Genes: HGNC:10979

148. Mitochondrial Carrier (MC) TCDB:2.A.29.2.7 (r2419)
   2-oxoglutarate(2-) [cytoplasm] + phosphate [mitochondrion] -> 2-oxoglutarate(2-) [mitochondrion] + phosphate [cytoplasm]
   Genes: HGNC:10980

149. Mitochondrial Carrier (MC) TCDB:2.A.29.7.2 (r2385)
   2-oxoglutarate(2-) [mitochondrion] + H+ [cytoplasm] + isocitrate(3-) [cytoplasm] -> 2-oxoglutarate(2-) [cytoplasm] + H+ [mitochondrion] + isocitrate(3-) [mitochondrion]
   Genes: HGNC:10979

150. Mitochondrial Carrier (MC) TCDB:2.A.29.2.1 (r2520)
   2-oxoglutarate(2-) [mitochondrion] + glutathionate(1-) [cytoplasm] <-> 2-oxoglutarate(2-) [cytoplasm] + glutathionate(1-) [mitochondrion]
   Genes: HGNC:10981

151. Mitochondrial Carrier (MC) TCDB:2.A.29.2.7 (r0885)
   glutathionate(1-) [cytoplasm] + phosphate [mitochondrion] <-> glutathionate(1-) [mitochondrion] + phosphate [cytoplasm]
   Genes: HGNC:10980

152. Mitochondrial Carrier (MC) TCDB:2.A.29.7.2 (r0913)
   isocitrate(3-) [mitochondrion] + (S)-malate(2-) [cytoplasm] <-> isocitrate(3-) [cytoplasm] + (S)-malate(2-) [mitochondrion]
   Genes: HGNC:10979

153. Mitochondrial Carrier (MC) TCDB:2.A.29.7.2 (r2375)
   isocitrate(3-) [mitochondrion] + succinate(2-) [cytoplasm] <-> isocitrate(3-) [cytoplasm] + succinate(2-) [mitochondrion]
   Genes: HGNC:10979

154. Mitochondrial Carrier (MC) TCDB:2.A.29.7.2 (r2376)
   isocitrate(3-) [mitochondrion] + oxalate(2-) [cytoplasm] <-> isocitrate(3-) [cytoplasm] + oxalate(2-) [mitochondrion]
   Genes: HGNC:10979

155. Mitochondrial Carrier (MC) TCDB:2.A.29.7.2 (r2386)
   H+ [cytoplasm] + isocitrate(3-) [cytoplasm] + succinate(2-) [mitochondrion] -> H+ [mitochondrion] + isocitrate(3-) [mitochondrion] + succinate(2-) [cytoplasm]
   Genes: HGNC:10979

156. Mitochondrial Carrier (MC) TCDB:2.A.29.7.2 (r2393)
   isocitrate(3-) [mitochondrion] + phosphoenolpyruvate [cytoplasm] -> isocitrate(3-) [cytoplasm] + phosphoenolpyruvate [mitochondrion]
   Genes: HGNC:10979

157. Mitochondrial Carrier (MC) TCDB:2.A.29.7.2 (r2387)
   H+ [cytoplasm] + isocitrate(3-) [cytoplasm] + (S)-malate(2-) [mitochondrion] -> H+ [mitochondrion] + isocitrate(3-) [mitochondrion] + (S)-malate(2-) [cytoplasm]
   Genes: HGNC:10979

158. Malate:sulfite antiport, mitochondrial (MALSO3tm)
   (S)-malate(2-) [cytoplasm] + hydrogensulfite [mitochondrion] <-> (S)-malate(2-) [mitochondrion] + hydrogensulfite [cytoplasm]
   Genes: HGNC:10980

159. malate transport, mitochondrial (MALtm)
   (S)-malate(2-) [cytoplasm] + phosphate [mitochondrion] <-> (S)-malate(2-) [mitochondrion] + phosphate [cytoplasm]
   Genes: HGNC:10980

160. Malate:thiosulfate antiport, mitochondrial (MALTSULtm)
   (S)-malate(2-) [cytoplasm] + thiosulfate(2-) [mitochondrion] <-> (S)-malate(2-) [mitochondrion] + thiosulfate(2-) [cytoplasm]
   Genes: HGNC:10980

161. Mitochondrial Carrier (MC) TCDB:2.A.29.7.2 (r2391)
   cis-aconitate(3-) [cytoplasm] + H+ [cytoplasm] + (S)-malate(2-) [mitochondrion] -> cis-aconitate(3-) [mitochondrion] + H+ [mitochondrion] + (S)-malate(2-) [cytoplasm]
   Genes: HGNC:10979

162. Mitochondrial Carrier (MC) TCDB:2.A.29.2.2 (r0830)
   hydrogensulfite [mitochondrion] + succinate(2-) [cytoplasm] <-> hydrogensulfite [cytoplasm] + succinate(2-) [mitochondrion]
   Genes: HGNC:10980

163. Mitochondrial Carrier (MC) TCDB:2.A.29.2.2 (r0836)
   malonic acid [cytoplasm] + hydrogensulfite [mitochondrion] <-> malonic acid [mitochondrion] + hydrogensulfite [cytoplasm]
   Genes: HGNC:10980

164. Mitochondrial Carrier (MC) TCDB:2.A.29.2.2 (r0834)
   malonic acid [cytoplasm] + phosphate [mitochondrion] <-> malonic acid [mitochondrion] + phosphate [cytoplasm]
   Genes: HGNC:10980

165. Mitochondrial Carrier (MC) TCDB:2.A.29.2.2 (r0835)
   malonic acid [cytoplasm] + sulfate [mitochondrion] <-> malonic acid [mitochondrion] + sulfate [cytoplasm]
   Genes: HGNC:10980

166. Mitochondrial Carrier (MC) TCDB:2.A.29.7.2 (r2382)
   citrate(3-) [cytoplasm] + H+ [cytoplasm] + succinate(2-) [mitochondrion] -> citrate(3-) [mitochondrion] + H+ [mitochondrion] + succinate(2-) [cytoplasm]
   Genes: HGNC:10979

167. Mitochondrial Carrier (MC) TCDB:2.A.29.7.2 (r2388)
   H+ [cytoplasm] + isocitrate(3-) [cytoplasm] + oxalate(2-) [mitochondrion] -> H+ [mitochondrion] + isocitrate(3-) [mitochondrion] + oxalate(2-) [cytoplasm]
   Genes: HGNC:10979

168. Mitochondrial Carrier (MC) TCDB:2.A.29.2.7 (r2420)
   oxalate(2-) [cytoplasm] + phosphate [mitochondrion] <-> oxalate(2-) [mitochondrion] + phosphate [cytoplasm]
   Genes: HGNC:10980

169. Mitochondrial Carrier (MC) TCDB:2.A.29.7.2 (r2384)
   citrate(3-) [cytoplasm] + H+ [cytoplasm] + oxalate(2-) [mitochondrion] -> citrate(3-) [mitochondrion] + H+ [mitochondrion] + oxalate(2-) [cytoplasm]
   Genes: HGNC:10979

170. Mitochondrial Carrier (MC) TCDB:2.A.29.7.2 (r2392)
   cis-aconitate(3-) [cytoplasm] + H+ [cytoplasm] + oxalate(2-) [mitochondrion] -> cis-aconitate(3-) [mitochondrion] + H+ [mitochondrion] + oxalate(2-) [cytoplasm]
   Genes: HGNC:10979

171. L-glutamine transport via electroneutral transporter (GLNtm)
   L-glutamine [cytoplasm] -> L-glutamine [mitochondrion]
   Note: NOTES: TV (6/7/2005) Study in rat liver (Soboll, 1991)

172. glyoxylate transport, mitochondrial (GLXtm)
   glyoxylate [cytoplasm] <-> glyoxylate [mitochondrion]

173. Glycine betaine transport via diffusion (mitochondria to cytosol) (GLYBtm)
   glycine betaine [mitochondrion] <-> glycine betaine [cytoplasm]

174. glycerol transport (GLYCtm)
   glycerol [cytoplasm] <-> glycerol [mitochondrion]

175. glycine passive transport to mitochondria (GLYtm)
   glycine [cytoplasm] <-> glycine [mitochondrion]
   Note: NOTES: TDV Biochim Biophys Acta. 1980 Jun 6;598(3):588-94

176. guanosine facilated transport in mitochondria (GSNtm)
   guanosine [cytoplasm] <-> guanosine [mitochondrion]
   Genes: HGNC:11003

177. hydrogen peroxide mitochondrial transport (H2O2tm)
   hydrogen peroxide [cytoplasm] -> hydrogen peroxide [mitochondrion]

178. H2O transport, mitochondrial (H2Otm)
   H2O [cytoplasm] <-> H2O [mitochondrion]
   Genes: HGNC:642

179. Hydroxymethylglutaryl-CoA reversible mitochondrial transport (HMGCOAtm)
   (3S)-3-hydroxy-3-methylglutaryl-CoA [cytoplasm] <-> (3S)-3-hydroxy-3-methylglutaryl-CoA [mitochondrion]

180. Uncoupling protein (Htm)
   H+ [mitochondrial intermembrane space] -> H+ [mitochondrion]
   Genes: HGNC:10984 or HGNC:12517 or HGNC:12518 or HGNC:12519 or HGNC:21065

181. Isoleucine mitochondrial transport (ILEt5m)
   L-isoleucine [cytoplasm] <-> L-isoleucine [mitochondrion]

182. inosine facilated transport in mitochondria (INStm)
   inosine [cytoplasm] <-> inosine [mitochondrion]
   Genes: HGNC:11003

183. leucine mitochondrial transport (LEUt5m)
   L-leucine [cytoplasm] <-> L-leucine [mitochondrion]

184. L-lactate transport via diffusion (cytosol to mitochondria) (L_LACtcm)
   (S)-lactate [cytoplasm] -> (S)-lactate [mitochondrion]
   Genes: HGNC:643

185. L-lactate transport, mitochondrial (L_LACtm)
   H+ [cytoplasm] + (S)-lactate [cytoplasm] <-> H+ [mitochondrion] + (S)-lactate [mitochondrion]
   Genes: HGNC:10922

186. N-acetyl-L-aspartate transport (mitochondria to cytosol) (NACASPtm)
   N-acetyl-L-aspartate(2-) [mitochondrion] -> N-acetyl-L-aspartate(2-) [cytoplasm]

187. superoxide anion transport via diffusion (mitochondria) (O2Stm)
   superoxide [cytoplasm] <-> superoxide [mitochondrion]

188. O2 transport (diffusion) (O2tm)
   dioxygen [cytoplasm] <-> dioxygen [mitochondrion]

189. octanoyl(n-C8:0)-CoA transport (OCCOAtm)
   octanoyl-CoA(4-) [cytoplasm] -> octanoyl-CoA(4-) [mitochondrion]

190. Heme transport to cytosol (PHEMEtm)
   ferroheme b [mitochondrion] <-> ferroheme b [cytoplasm]
   Note: NOTES: TDV changed name to"tm" to indicate mitochondrial transport NCD

191. phosphate transporter, mitochondrial (PIt2m)
   H+ [cytoplasm] + phosphate [cytoplasm] -> H+ [mitochondrion] + phosphate [mitochondrion]
   Genes: HGNC:10989
   Note: NOTES: Symport IF

192. Propionate transport, diffusion (PPAtm)
   propionate [cytoplasm] -> propionate [mitochondrion]
   Note: NOTES: TDV Short-chain fatty acid can diffuse through mitochondrial membrane

193. pregnenolone intracellular transport (PRGNLONEtm)
   pregnenolone [cytoplasm] <-> pregnenolone [mitochondrion]
   Note: NOTES: unknown mechanism NJ

194. L-proline transport, mitochondrial (PROtm)
   L-proline [cytoplasm] <-> L-proline [mitochondrion]

195. Facilitated diffusion (r0911)
   L-glutamate(1-) [mitochondrion] + L-proline [cytoplasm] <-> L-glutamate(1-) [cytoplasm] + L-proline [mitochondrion]

196. aspartate-glutamate mitochondrial shuttle (ASPGLUm)
   L-aspartate(1-) [mitochondrion] + L-glutamate(1-) [cytoplasm] + H+ [mitochondrial intermembrane space] -> L-aspartate(1-) [cytoplasm] + L-glutamate(1-) [mitochondrion] + H+ [mitochondrion]
   Genes: HGNC:10982 or HGNC:10983

197. cysteinesulfinate-aspartate mitochondrial shuttle (3SALAASPm)
   3-sulfino-L-alanine(1-) [mitochondrion] + L-aspartate(1-) [cytoplasm] <-> 3-sulfino-L-alanine(1-) [cytoplasm] + L-aspartate(1-) [mitochondrion]
   Genes: HGNC:10982 or HGNC:10983
   Evidence: PMID 486467
   Note: NOTES: PMID:486467  MM

198. L-glutamate reversible transport via proton symport, mitochondrial (GLUt2m)
   L-glutamate(1-) [cytoplasm] + H+ [cytoplasm] -> L-glutamate(1-) [mitochondrion] + H+ [mitochondrion]
   Genes: HGNC:10982 or HGNC:10983 or HGNC:10988 or HGNC:19954

199. Pyridoxamine 5-phosphate transport via diffusion, mitochondrial (PYAM5Ptm)
   pyridoxamine 5'-phosphate(1-) [cytoplasm] <-> pyridoxamine 5'-phosphate(1-) [mitochondrion]

200. Pyridoxal 5-phosphate transport via diffusion, mitochondrial (PYDX5Ptm)
   pyridoxal 5'-phosphate(2-) [cytoplasm] <-> pyridoxal 5'-phosphate(2-) [mitochondrion]

201. Sarcosine transport (mitochondrial) (SARCStm)
   sarcosine [cytoplasm] -> sarcosine [mitochondrion]

202. Thiocyanate transport via diffusion (mitochondrial) (TCYNTtm)
   thiocyanate [mitochondrion] -> thiocyanate [cytoplasm]
   Evidence: PMID 6351723
   Note: NOTES: thiocyanate is found excreted in urine (PMID: 6351723)  MM

203. 5,6,7,8-Tetrahydrofolate transport, diffusion, mitochondrial (THFtm)
   (6S)-5,6,7,8-tetrahydrofolate(2-) [cytoplasm] <-> (6S)-5,6,7,8-tetrahydrofolate(2-) [mitochondrion]

204. Thiamine monophosphate transport, mitochondrial (THMMPtm)
   H2O [mitochondrion] + thiamine(1+) monophosphate(2-) [cytoplasm] <-> H2O [cytoplasm] + thiamine(1+) monophosphate(2-) [mitochondrion]

205. Thiamine diphosphate transport in via anion antiport, mitochondria (THMPPtm)
   2 H2O [mitochondrion] + thiamine(1+) diphosphate(1-) [cytoplasm] -> 2 H2O [cytoplasm] + thiamine(1+) diphosphate(1-) [mitochondrion]

206. Thiamine transport in via proton symport, mitochondrial (THMt2m)
   H+ [cytoplasm] + thiamine(1+) [cytoplasm] -> H+ [mitochondrion] + thiamine(1+) [mitochondrion]

207. thymd transport (THYMDtm)
   thymidine [cytoplasm] <-> thymidine [mitochondrion]
   Genes: HGNC:11003

208. uridine facilated transport in mitochondria (Uritm)
   uridine [cytoplasm] <-> uridine [mitochondrion]
   Genes: HGNC:11003

209. Valine reversible mitochondrial transport (VALt5m)
   L-valine [cytoplasm] <-> L-valine [mitochondrion]

210. Vitamin D2 transport from mitochondria (VITD2tm)
   vitamin D2 [mitochondrion] <-> vitamin D2 [cytoplasm]
   Note: NOTES: I am not sure how vitamin D3 is transported in cytosol based on Vitamins, G.F.M. Ball,2004, Blackwell publishing, 1st ed (book) pg.193 IT

211. Vitamin D3 transport from mitochondria (VITD3tm)
   calciol [mitochondrion] -> calciol [cytoplasm]
   Note: NOTES: I am not sure how vitamin D3 is transported in cytosol based on Vitamins, G.F.M. Ball,2004, Blackwell publishing, 1st ed (book) pg.193 IT

212. 27 hydroxy cholesterol transport (XOL27OHtm)
   26-hydroxycholesterol [endoplasmic reticulum] <-> 26-hydroxycholesterol [mitochondrion]
   Note: NOTES: unknown mechanism NJ

213. lipid, flip-flop intracellular transport (XOL7AH2tm)
   5beta-cholestane-3alpha,7alpha-diol [cytoplasm] <-> 5beta-cholestane-3alpha,7alpha-diol [mitochondrion]
   Evidence: PMID 12840657
   Note: NOTES: cholesterol precursor, transport by "diffusion" -> actually beleived to be flip-flop mechanism (PMID: 12840657). NJ

214. lipid, flip-flop intracellular transport (XOLTRIOLtm)
   5beta-cholestane-3alpha,7alpha,12alpha-triol [cytoplasm] <-> 5beta-cholestane-3alpha,7alpha,12alpha-triol [mitochondrion]
   Evidence: PMID 12840657
   Note: NOTES: cholesterol precursor, transport by "diffusion" -> actually beleived to be flip-flop mechanism (PMID: 12840657). NJ

215. Mitochondrial Carrier (MC) TCDB:2.A.29.21.1 (r0801)
   GDP(3-) [mitochondrion] + GTP(4-) [cytoplasm] <-> GDP(3-) [cytoplasm] + GTP(4-) [mitochondrion]
   Genes: HGNC:10992

216. Free diffusion (r0838)
   ammonium [cytoplasm] <-> ammonium [mitochondrion]

217. Active transport (r0907)
   1,4-butanediammonium [mitochondrion] <-> 1,4-butanediammonium [cytoplasm]

218. Postulated transport reaction (r0921)
   thymine [cytoplasm] -> thymine [mitochondrion]

219. Postulated transport reaction (r0926)
   3-phosphonato-D-glycerate(3-) [mitochondrion] -> 3-phosphonato-D-glycerate(3-) [cytoplasm]

220. Free diffusion (r0941)
   hydrogencarbonate [cytoplasm] <-> hydrogencarbonate [mitochondrion]

221. Facilitated diffusion (r0950)
   dGMP(2-) [mitochondrion] -> dGMP(2-) [cytoplasm]

222. Facilitated diffusion (r0962)
   folic acid [cytoplasm] -> folic acid [mitochondrion]

223. Facilitated diffusion (r0973)
   pantetheine [mitochondrion] <-> pantetheine [cytoplasm]

224. Facilitated diffusion (r0975)
   5,6-dihydrothymine [mitochondrion] -> 5,6-dihydrothymine [cytoplasm]

225. Postulated transport reaction (r1020)
   5beta-cholestane-3alpha,7alpha,26-triol [mitochondrion] <-> 5beta-cholestane-3alpha,7alpha,26-triol [cytoplasm]

226. Postulated transport reaction (r1021)
   3alpha,7alpha-dihydroxy-5beta-cholest-24-enoyl-CoA [mitochondrion] <-> 3alpha,7alpha-dihydroxy-5beta-cholest-24-enoyl-CoA [cytoplasm]

227. Vesicular transport (r1078)
   L-tyrosine [cytoplasm] -> L-tyrosine [mitochondrion]

228. Facilitated diffusion (r1117)
   dTMP(2-) [cytoplasm] <-> dTMP(2-) [mitochondrion]

229. Postulated transport reaction (r1291), EC 6.2.1.3
   propionyl-CoA(4-) [cytoplasm] <-> propionyl-CoA(4-) [mitochondrion]

230. Transport reaction (r1434)
   L-alanine [cytoplasm] -> L-alanine [mitochondrion]

231. Transport reaction (r1436)
   L-methionine [cytoplasm] -> L-methionine [mitochondrion]

232. Transport reaction (r1437)
   L-cysteine [cytoplasm] -> L-cysteine [mitochondrion]

233. Transport reaction (r1440)
   L-threonine [cytoplasm] -> L-threonine [mitochondrion]

234. Active transport (r1441)
   thioredoxin [cytoplasm] -> thioredoxin [mitochondrion]

235. Postulated transport reaction (r2539)
   L-allysine [cytoplasm] + L-2-aminoadipate(1-) [mitochondrion] <-> L-allysine [mitochondrion] + L-2-aminoadipate(1-) [cytoplasm]

236. transport of bytyrylcarnitine into mitochondrial matrix (C4tmc)
   O-butanoylcarnitine [cytoplasm] <-> O-butanoylcarnitine [mitochondrion]
   Genes: HGNC:1421

237. transport of 3aib_D into mitochondria (3AIB_Dtm)
   (R)-3-aminoisobutyric acid [cytoplasm] <-> (R)-3-aminoisobutyric acid [mitochondrion]

238. transport of dATP into mitochondria (DATPtm)
   dATP(4-) [cytoplasm] -> dATP(4-) [mitochondrion]

239. transport of dCTP into mitochondria (DCTPtm)
   dCTP [cytoplasm] -> dCTP [mitochondrion]

240. transport of dGTP into mitochondria (DGTPtm)
   dGTP [cytoplasm] -> dGTP [mitochondrion]

241. transport of DHAP into cytosol (DHAPtc)
   glycerone phosphate(2-) [mitochondrion] -> glycerone phosphate(2-) [cytoplasm]

242. transport of dTTP into mitochondria (DTTPtm)
   dTTP(4-) [cytoplasm] -> dTTP(4-) [mitochondrion]

243. Transport of fad into mitochondria (FADtm)
   FAD [cytoplasm] <-> FAD [mitochondrion]

244. transport of NAD into mitochondria (NADtm)
   NAD(1-) [cytoplasm] <-> NAD(1-) [mitochondrion]

245. diphopshate transporter, mitochondrial (PPItm)
   diphosphate(3-) [cytoplasm] <-> diphosphate(3-) [mitochondrion]
   Note: NOTES: added during gap-filling.

246. transport of ubiquinol into cytosol (q10h2tc)
   ubiquinol-10 [mitochondrion] <-> ubiquinol-10 [cytoplasm]

247. transport of ubiquinone into mitochondria (q10tm)
   coenzyme Q10 [cytoplasm] <-> coenzyme Q10 [mitochondrion]

248. arginine mitochondrial transport via ornithine carrier (ARGtm)
   L-argininium(1+) [cytoplasm] + H+ [mitochondrion] <-> L-argininium(1+) [mitochondrion] + H+ [cytoplasm]
   Genes: HGNC:10985 or HGNC:22921

249. Mitochondrial Carrier (MC) TCDB:2.A.29.19.1 (r2399)
   L-argininium(1+) [mitochondrion] + H+ [cytoplasm] + L-lysinium(1+) [cytoplasm] -> L-argininium(1+) [cytoplasm] + H+ [mitochondrion] + L-lysinium(1+) [mitochondrion]
   Genes: HGNC:22921

250. Mitochondrial Carrier (MC) TCDB:2.A.29.19.1 (r2395)
   L-argininium(1+) [cytoplasm] + H+ [cytoplasm] + L-lysinium(1+) [mitochondrion] -> L-argininium(1+) [mitochondrion] + H+ [mitochondrion] + L-lysinium(1+) [cytoplasm]
   Genes: HGNC:22921

251. Mitochondrial Carrier (MC) TCDB:2.A.29.19.1 (r2400)
   L-argininium(1+) [mitochondrion] + H+ [cytoplasm] + ornithine [cytoplasm] -> L-argininium(1+) [cytoplasm] + H+ [mitochondrion] + ornithine [mitochondrion]
   Genes: HGNC:22921

252. Mitochondrial Carrier (MC) TCDB:2.A.29.19.1 (r2404)
   L-argininium(1+) [cytoplasm] + H+ [cytoplasm] + ornithine [mitochondrion] -> L-argininium(1+) [mitochondrion] + H+ [mitochondrion] + ornithine [cytoplasm]
   Genes: HGNC:22921

253. Mitochondrial Carrier (MC) TCDB:2.A.29.19.1 (r2401)
   L-argininium(1+) [mitochondrion] + H+ [cytoplasm] + L-histidine [cytoplasm] -> L-argininium(1+) [cytoplasm] + H+ [mitochondrion] + L-histidine [mitochondrion]
   Genes: HGNC:22921

254. Mitochondrial Carrier (MC) TCDB:2.A.29.19.1 (r2407)
   L-argininium(1+) [cytoplasm] + H+ [cytoplasm] + L-histidine [mitochondrion] -> L-argininium(1+) [mitochondrion] + H+ [mitochondrion] + L-histidine [cytoplasm]
   Genes: HGNC:22921

255. Mitochondrial Carrier (MC) TCDB:2.A.29.19.1 (r2402)
   L-argininium(1+) [mitochondrion] + L-citrulline [cytoplasm] + H+ [cytoplasm] -> L-argininium(1+) [cytoplasm] + L-citrulline [mitochondrion] + H+ [mitochondrion]
   Genes: HGNC:22921

256. Mitochondrial Carrier (MC) TCDB:2.A.29.19.1 (r2411)
   L-argininium(1+) [cytoplasm] + L-citrulline [mitochondrion] + H+ [cytoplasm] -> L-argininium(1+) [mitochondrion] + L-citrulline [cytoplasm] + H+ [mitochondrion]
   Genes: HGNC:22921

257. citrulline mitochondrial transport via proton antiport (CITRtm)
   L-citrulline [mitochondrion] <-> L-citrulline [cytoplasm]
   Genes: HGNC:22921 or HGNC:10985

258. ornithine mitochondrial transport exchange with citruline (ORNt4m)
   L-citrulline [cytoplasm] + H+ [cytoplasm] + ornithine [mitochondrion] -> L-citrulline [mitochondrion] + H+ [mitochondrion] + ornithine [cytoplasm]
   Genes: HGNC:10985 or HGNC:22921
   Note: NOTES: TDV (ornithine carrier)

259. Mitochondrial Carrier (MC) TCDB:2.A.29.19.1 (r0947)
   L-citrulline [cytoplasm] + ornithine [mitochondrion] <-> L-citrulline [mitochondrion] + ornithine [cytoplasm]
   Genes: HGNC:22921

260. Mitochondrial Carrier (MC) TCDB:2.A.29.19.1 (r2410)
   L-citrulline [mitochondrion] + H+ [cytoplasm] + L-lysinium(1+) [cytoplasm] -> L-citrulline [cytoplasm] + H+ [mitochondrion] + L-lysinium(1+) [mitochondrion]
   Genes: HGNC:22921

261. Mitochondrial Carrier (MC) TCDB:2.A.29.19.1 (r2398)
   L-citrulline [cytoplasm] + H+ [cytoplasm] + L-lysinium(1+) [mitochondrion] -> L-citrulline [mitochondrion] + H+ [mitochondrion] + L-lysinium(1+) [cytoplasm]
   Genes: HGNC:22921

262. Mitochondrial Carrier (MC) TCDB:2.A.29.19.1 (r2413)
   L-citrulline [mitochondrion] + H+ [cytoplasm] + L-histidine [cytoplasm] -> L-citrulline [cytoplasm] + H+ [mitochondrion] + L-histidine [mitochondrion]
   Genes: HGNC:22921

263. Mitochondrial Carrier (MC) TCDB:2.A.29.19.1 (r2409)
   L-citrulline [cytoplasm] + H+ [cytoplasm] + L-histidine [mitochondrion] -> L-citrulline [mitochondrion] + H+ [mitochondrion] + L-histidine [cytoplasm]
   Genes: HGNC:22921

264. Mitochondrial Carrier (MC) TCDB:2.A.29.19.1 (r1427), EC 4.2.1.1
   H+ [cytoplasm] + L-histidine [cytoplasm] -> H+ [mitochondrion] + L-histidine [mitochondrion]
   Genes: HGNC:22921

265. Mitochondrial Carrier (MC) TCDB:2.A.29.19.1 (r2406)
   H+ [cytoplasm] + L-histidine [mitochondrion] + L-lysinium(1+) [cytoplasm] -> H+ [mitochondrion] + L-histidine [cytoplasm] + L-lysinium(1+) [mitochondrion]
   Genes: HGNC:22921

266. Mitochondrial Carrier (MC) TCDB:2.A.29.19.1 (r2397)
   H+ [cytoplasm] + L-histidine [cytoplasm] + L-lysinium(1+) [mitochondrion] -> H+ [mitochondrion] + L-histidine [mitochondrion] + L-lysinium(1+) [cytoplasm]
   Genes: HGNC:22921

267. Mitochondrial Carrier (MC) TCDB:2.A.29.19.1 (r2408)
   H+ [cytoplasm] + L-histidine [mitochondrion] + ornithine [cytoplasm] -> H+ [mitochondrion] + L-histidine [cytoplasm] + ornithine [mitochondrion]
   Genes: HGNC:22921

268. Mitochondrial Carrier (MC) TCDB:2.A.29.19.1 (r2405)
   H+ [cytoplasm] + L-histidine [cytoplasm] + ornithine [mitochondrion] -> H+ [mitochondrion] + L-histidine [mitochondrion] + ornithine [cytoplasm]
   Genes: HGNC:22921

269. Mitochondrial Carrier (MC) TCDB:2.A.29.19.1 (r2416)
   H+ [cytoplasm] + L-histidine [mitochondrion] -> H+ [mitochondrion] + L-histidine [cytoplasm]
   Genes: HGNC:22921

270. Mitochondrial Carrier (MC) TCDB:2.A.29.19.1 (r2396)
   H+ [cytoplasm] + L-lysinium(1+) [mitochondrion] + ornithine [cytoplasm] -> H+ [mitochondrion] + L-lysinium(1+) [cytoplasm] + ornithine [mitochondrion]
   Genes: HGNC:22921

271. Lysine mitochondrial transport via ornithine carrier (LYStm)
   H+ [mitochondrion] + L-lysinium(1+) [cytoplasm] <-> H+ [cytoplasm] + L-lysinium(1+) [mitochondrion]
   Genes: HGNC:10985 or HGNC:22921

272. Mitochondrial Carrier (MC) TCDB:2.A.29.19.1 (r2403)
   H+ [cytoplasm] + L-lysinium(1+) [cytoplasm] + ornithine [mitochondrion] -> H+ [mitochondrion] + L-lysinium(1+) [mitochondrion] + ornithine [cytoplasm]
   Genes: HGNC:22921

273. ornithine mitochondrial transport via proton antiport (ORNt3m)
   H+ [cytoplasm] + ornithine [mitochondrion] -> H+ [mitochondrion] + ornithine [cytoplasm]
   Genes: HGNC:10985 or HGNC:22921

274. L-carnitine transport out of mitochondria via diffusion (CRNtim)
   (R)-carnitine [mitochondrion] -> (R)-carnitine [cytoplasm]
   Genes: HGNC:1421

275. Facilitated diffusion (r1001)
   (R)-carnitine [cytoplasm] + O-palmitoleoylcarnitine [mitochondrion] <-> (R)-carnitine [mitochondrion] + O-palmitoleoylcarnitine [cytoplasm]

276. Facilitated diffusion (r1005)
   O-malonylcarnitine [mitochondrion] + (R)-carnitine [cytoplasm] <-> O-malonylcarnitine [cytoplasm] + (R)-carnitine [mitochondrion]

277. Mitochondrial Carrier (MC) TCDB:2.A.29.8.3 (r2433)
   O-acetyl-L-carnitine [cytoplasm] + (R)-carnitine [mitochondrion] -> O-acetyl-L-carnitine [mitochondrion] + (R)-carnitine [cytoplasm]
   Genes: HGNC:1421

278. Facilitated diffusion (r1008)
   C20:4 carnitine [peroxisome] + (R)-carnitine [cytoplasm] -> C20:4 carnitine [cytoplasm] + (R)-carnitine [peroxisome]

279. Mitochondrial Carrier (MC) TCDB:2.A.29.8.3 (r2434)
   O-octanoyl-L-carnitine [cytoplasm] + (R)-carnitine [mitochondrion] -> O-octanoyl-L-carnitine [mitochondrion] + (R)-carnitine [cytoplasm]
   Genes: HGNC:1421

280. Mitochondrial Carrier (MC) TCDB:2.A.29.8.3 (r2436)
   (R)-carnitine [mitochondrion] + (R)-oleoylcarnitine [cytoplasm] -> (R)-carnitine [cytoplasm] + (R)-oleoylcarnitine [mitochondrion]
   Genes: HGNC:1421

281. Mitochondrial Carrier (MC) TCDB:2.A.29.8.3 (r2437)
   (R)-carnitine [mitochondrion] + O-propanoylcarnitine [cytoplasm] -> (R)-carnitine [cytoplasm] + O-propanoylcarnitine [mitochondrion]
   Genes: HGNC:1421

282. Mitochondrial Carrier (MC) TCDB:2.A.29.8.3 (r2438)
   O-butanoylcarnitine [cytoplasm] + (R)-carnitine [mitochondrion] -> O-butanoylcarnitine [mitochondrion] + (R)-carnitine [cytoplasm]
   Genes: HGNC:1421

283. TCDB:2.A.1.13.5 TCDB:2.A.1.13.1 (r1155)
   2-oxobutanoate [cytoplasm] + H+ [cytoplasm] -> 2-oxobutanoate [mitochondrion] + H+ [mitochondrion]
   Genes: HGNC:10922 or HGNC:10928

284. TCDB:2.A.1.13.5 TCDB:2.A.1.13.1 (r1454)
   2-oxobutanoate [mitochondrion] + H+ [cytoplasm] -> 2-oxobutanoate [cytoplasm] + H+ [mitochondrion]
   Genes: HGNC:10922 or HGNC:10928

285. Transport reaction (r1455)
   H+ [cytoplasm] + L-phenylalanine [cytoplasm] -> H+ [mitochondrion] + L-phenylalanine [mitochondrion]

286. Transport reaction (r1456)
   H+ [cytoplasm] + L-phenylalanine [mitochondrion] -> H+ [mitochondrion] + L-phenylalanine [cytoplasm]

287. Major Facilitator(MFS) TCDB:2.A.1.4.7 (r2472)
   sn-glycerol 3-phosphate(2-) [cytoplasm] + phosphate [mitochondrion] -> sn-glycerol 3-phosphate(2-) [mitochondrion] + phosphate [cytoplasm]
   Genes: HGNC:11024

288. glycerol-3-phopshate transport, cytoplasm (GLYC3Ptmc)
   sn-glycerol 3-phosphate(2-) [mitochondrion] <-> sn-glycerol 3-phosphate(2-) [cytoplasm]
   Note: NOTES: added during gap filling. No evidence found for such a reaction.